536231.5.PATRIC.KEGGprot.bhi (csbl/cdifficile_diet_interactions): Thiamine metabolism
Organism: an organism or community that the file does not name
9 reactions and 9 genes.
The model file names no subsystems; reactions are grouped by the subsystem or pathway that their identifiers have in BiGG, VMH, KEGG or MetaCyc, so a group may be only a fragment of its pathway.
Gene identifiers with a prefix, such as rix:RO1_10530, appear to be sequence matches in KEGG and can belong to other species.

1. Hydroxymethylpyrimidine Kinase (Phosphorylating), EC 2.7.1.49
   Toxopyrimidine + ATP ⇌ ADP + H+ + 4-Amino-5-phosphomethyl-2-methylpyrimidine  (cytosol)
   Genes: rix:RO1_10530

2. Hydroxymethylpyrimidine Phosphokinase, EC 2.7.4.7
   4-Amino-5-phosphomethyl-2-methylpyrimidine + ATP ⇌ 4-Amino-2-methyl-5-diphosphomethylpyrimidine + ADP  (cytosol)
   Genes: rix:RO1_10530

3. Tmp-Ppase, EC 2.5.1.3
   H+ + 4-Methyl-5--2-phosphoethyl-thiazole + 4-Amino-2-methyl-5-diphosphomethylpyrimidine ⇌ PPi + Thiamine phosphate  (cytosol)
   Genes: rim:ROI_13870 or rix:RO1_12680

4. Rxnqt-4191.D, EC 3.1.3.-, 3.1.3.100, 3.1.3.2
   Thiamine phosphate + H2O → Thiamin + Phosphate + H+  (cytosol)
   Genes: psuu:Psuf_007680 or rix:RO1_39450

5. Thiamine Pyrophosphokinase, EC 2.7.6.2
   ATP + Thiamin ⇌ AMP + TPP + H+  (cytosol)
   Genes: rim:ROI_28040

6. Thiamin Diphosphate Phosphohydrolase, EC 3.6.1.15
   TPP + H2O ⇌ Phosphate + H+ + Thiamine phosphate  (cytosol)
   Genes: psuu:Psuf_007680 or rix:RO1_39450

7. ATP:thiamin-phosphate phosphotransferase, EC 2.7.4.16
   ATP + Thiamine phosphate → ADP + TPP  (cytosol)
   Genes: mer:MMINT_02450

8. Hydroxyethylthiazole Kinase, EC 2.7.1.50
   4-Methyl-5--2-hydroxyethyl-thiazole + ATP ⇌ 4-Methyl-5--2-phosphoethyl-thiazole + ADP + H+  (cytosol)
   Genes: rix:RO1_02410

9. 1-Deoxy-D-Xylulose-5-Phosphate Synthase, EC 2.2.1.7
   Pyruvate + H+ + Glyceraldehyde3-phosphate → CO2 + 1-deoxy-D-xylulose5-phosphate  (cytosol)
   Genes: rim:ROI_25080

Genes: psuu:Psuf_007680, rix:RO1_39450, rix:RO1_10530, rix:RO1_02410, rim:ROI_28040, mer:MMINT_02450, rim:ROI_13870, rix:RO1_12680, rim:ROI_25080